One subsystem of AUG15_reduced_model_CF_ZeLa_P4_Bio144 (LewisLabUCSD/iCHO3K), a genome-scale metabolic model of an organism or community that the file does not name: 25 reactions and 38 genes.

1. isoleucine transaminase, EC 2.6.1.42
   2-oxoglutarate + l-isoleucine <-> l-glutamate(1-) + (s)-3-methyl-2-oxopentanoate  (cytosol)
   Genes: Bcat1

2. leucine transaminase, EC 2.6.1.42, 2.6.1.6, 2.6.1.67
   2-oxoglutarate + l-leucine <-> l-glutamate(1-) + 4-methyl-2-oxopentanoate  (cytosol)
   Genes: Bcat1

3. valine transaminase, EC 2.6.1.42, 2.6.1.6
   2-oxoglutarate + l-valine <-> l-glutamate(1-) + 3-methyl-2-oxobutanoate  (cytosol)
   Genes: Bcat1

4. 2-oxoisovalerate dehydrogenase (acylating; 4-methyl-2-oxopentaoate), mitochondrial, EC 1.2.1, 1.2.1.25
   coenzyme a + nicotinamide adenine dinucleotide + 4-methyl-2-oxopentanoate -> nicotinamide adenine dinucleotide - reduced + co2 + isovaleryl-coa  (mitochondrion)
   Genes: (LOC100759869 and Bckdhb and Bckdha and Dld) or (Bckdha and Bckdhb and LOC100759869 and LOC100774281)

5. acyl-CoA dehydrogenase (isovaleryl-CoA), mitochondrial, EC 1.3.8.4, 1.3.8.7, 1.3.99.10
   flavin adenine dinucleotide oxidized + isovaleryl-coa -> flavin adenine dinucleotide reduced + 3-methylbut-2-enoyl-coa  (mitochondrion)
   Genes: Ivd

6. methylcrotonoyl-CoA carboxylase, mitochondrial, EC 6.4.1.4
   atp c10h12n5o13p3 + bicarbonate + 3-methylbut-2-enoyl-coa -> proton + adp c10h12n5o10p2 + phosphate + 3-methylglutaconyl-coa  (mitochondrion)
   Genes: Mccc1 and Mccc2

7. methylglutaconyl-CoA hydratase (reversible), mitochondrial, EC 4.2.1.18
   h2o + 3-methylglutaconyl-coa <-> hydroxymethylglutaryl coa c27h39n7o20p3s  (mitochondrion)
   Genes: Auh

8. 3-Methylbutanoyl Coenzyme A: (Acceptor) 2, 3-Oxidoreductase Valine, Leucine And Isoleucine Degradation
   ubiquinone-10 + isovaleryl-coa <-> ubiquinol-10 + 3-methylbut-2-enoyl-coa  (mitochondrion)
   Genes: Acadm or Ivd

9. 2-oxoisovalerate dehydrogenase (acylating; 3-methyl-2-oxobutanoate), mitochondrial, EC 1.2.1.25
   coenzyme a + nicotinamide adenine dinucleotide + 3-methyl-2-oxobutanoate -> nicotinamide adenine dinucleotide - reduced + co2 + isobutyryl-coa  (mitochondrion)
   Genes: (LOC100759869 and Bckdhb and Bckdha and Dld) or (Bckdha and Bckdhb and LOC100759869 and LOC100774281)

10. 2-Methylpropanoyl Coenzyme A:Oxygen 2, 3-Oxidoreductase Valine, Leucine And Isoleucine Degradation
   ubiquinone-10 + isobutyryl-coa -> ubiquinol-10 + 2-methylprop-2-enoyl-coa  (mitochondrion)
   Genes: Acads

11. 3-hydroxyacyl-CoA dehydratase (3-hydroxyisobutyryl-CoA) (mitochondria), EC 4.2.1.17
   h2o + 2-methylprop-2-enoyl-coa <-> (s)-3-hydroxyisobutyryl-coa  (mitochondrion)
   Genes: Echs1 or (Hadha and Hadhb) or Ehhadh

12. 3-hydroxyisobutyryl-CoA hydrolase, mitochondrial, EC 3.1.2.4
   h2o + (s)-3-hydroxyisobutyryl-coa -> coenzyme a + proton + 3-hydroxy-2-methylpropanoate  (mitochondrion)
   Genes: Hibch

13. 3-hydroxyisobutyrate dehydrogenase, mitochondrial, EC 1.1.1.31
   nicotinamide adenine dinucleotide + 3-hydroxy-2-methylpropanoate <-> proton + nicotinamide adenine dinucleotide - reduced + 2-methyl-3-oxopropanoate  (mitochondrion)
   Genes: Hibadh

14. malonate-semialdehyde dehydrogenase (acetylating), mitochondrial, EC 1.2.1.18
   coenzyme a + nicotinamide adenine dinucleotide + 2-methyl-3-oxopropanoate -> proton + nicotinamide adenine dinucleotide - reduced + (r)-methylmalonyl-coa(5-)  (mitochondrion)
   Genes: Aldh6a1

15. methylmalonyl-CoA mutase, EC 5.4.99.2
   (r)-methylmalonyl-coa(5-) <-> succinyl-coa  (mitochondrion)
   Genes: Mmut

16. 3-oxoacid CoA-transferase, EC 2.8.3.5
   succinyl-coa + acetoacetate <-> succinate + acetoacetyl-coa  (mitochondrion)
   Genes: Oxct1 or LOC100771204 or LOC100772647 or LOC113833845

17. (S)-Methylmalonate semialdehyde:NAD+ oxidoreductase, mitochondrial, EC 1.2.1.3
   h2o + nicotinamide adenine dinucleotide + 2-methyl-3-oxopropanoate <-> 2 proton + nicotinamide adenine dinucleotide - reduced + methylmalonate  (mitochondrion)
   Genes: Aldh7a1 or Aldh2 or LOC100757658 or Aldh9a1 or Aldh1b1

18. 2-oxoisovalerate dehydrogenase (acylating; 3-methyl-2-oxopentanoate), mitochondrial, EC 1.2.1, 1.2.1.25
   coenzyme a + nicotinamide adenine dinucleotide + (s)-3-methyl-2-oxopentanoate -> nicotinamide adenine dinucleotide - reduced + co2 + 2-methylbutanoyl-coa  (mitochondrion)
   Genes: (LOC100759869 and Bckdhb and Bckdha and Dld) or (Bckdha and Bckdhb and LOC100759869 and LOC100774281)

19. acyl-CoA dehydrogenase (2-methylbutanoyl-CoA), mitochondrial, EC 1.3.99.3
   flavin adenine dinucleotide oxidized + 2-methylbutanoyl-coa -> flavin adenine dinucleotide reduced + trans-2-methylbut-2-enoyl-coa  (mitochondrion)
   Genes: Acadsb

20. 2-Methylprop-2-enoyl-CoA (2-Methylbut-2-enoyl-CoA), mitochondrial, EC 4.2.1.17
   h2o + trans-2-methylbut-2-enoyl-coa <-> (s)-3-hydroxy-2-methylbutyryl-coa  (mitochondrion)
   Genes: Echs1 or (Hadha and Hadhb) or Ehhadh

21. 3-hydroxyacyl-CoA dehydrogenase (2-Methylacetoacetyl-CoA), mitochondrial, EC 1.1.1.178, 1.1.1.35
   nicotinamide adenine dinucleotide + (s)-3-hydroxy-2-methylbutyryl-coa <-> proton + nicotinamide adenine dinucleotide - reduced + 2-methyl-3-acetoacetyl-coa  (mitochondrion)
   Genes: Hsd17b10 or Ehhadh or Hadh

22. acetyl-CoA C-acetyltransferase, mitochondrial, EC 2.3.1.16, 2.3.1.9
   coenzyme a + 2-methyl-3-acetoacetyl-coa <-> acetyl-coa + propanoyl-coa  (mitochondrion)
   Genes: Acat1

23. Propionyl-CoA carboxylase, mitochondrial, EC 6.4.1.3
   atp c10h12n5o13p3 + bicarbonate + propanoyl-coa -> proton + adp c10h12n5o10p2 + phosphate + (s)-methylmalonyl-coa(5-)  (mitochondrion)
   Genes: Pccb and Pcca

24. Methylmalonyl-CoA decarboxylase, mitochondrial, EC 4.1.1.41, 4.1.1.9
   proton + (s)-methylmalonyl-coa(5-) -> co2 + propanoyl-coa  (mitochondrion)
   Genes: Mlycd

25. (S)-Methylmalonyl-CoA hydrolase, EC 3.1.2.17
   h2o + (s)-methylmalonyl-coa(5-) -> coenzyme a + proton + methylmalonate  (mitochondrion)
   Genes: Acsf3 or Acsf2

Subsystem: VALINE, LEUCINE, AND ISOLEUCINE METABOLISM